AGORA2 Salmonella enterica subsp enterica serovar Montevideo str 413180: Nucleotide sugar metabolism
Organism: Salmonella enterica subsp enterica serovar Montevideo str 413180
6 reactions and 10 genes.

1. GTP:alpha-D-glucose-1-phosphate guanylyltransferase (AGPGT)
   D-Glucose 1-phosphate + GTP + H+ -> GDP-glucose + Diphosphate  (cytosol)
   Genes: QX48_RS04920 or WP_000011576.1

2. CDP-3,6-dideoxy-D-glucose 2-epimerase (DDOGE)
   CDP-3,6-dideoxy-D-glucose <-> CDP-3,6-dideoxy-D-mannose  (cytosol)
   Genes: QX48_RS10350

3. ADP:glucose-1-phosphate adenylyltransferase (G1PAT)
   ADP + D-Glucose 1-phosphate + H+ <-> ADP alpha-D-glucoside(2-) + phosphate  (cytosol)
   Genes: WP_001092259.1

4. Glucose-1-Phosphate Thymidylyltransferase (G1PTT), EC 2.7.7.24
   dTTP + D-Glucose 1-phosphate + H+ -> dTDP-glucose(2-) + Diphosphate  (cytosol)
   Genes: WP_000676077.1 or QX48_RS10365
   MetaNetX MNXR69063

5. DTDPglucose 4, 6-Dehydratase (TDPGDH), EC 4.2.1.46
   dTDP-glucose(2-) -> dTDP-4-dehydro-6-deoxy-alpha-D-glucose(2-) + H2O  (cytosol)
   Genes: WP_000822141.1 or QX48_RS10360
   MetaNetX MNXR5009

6. ATP:D-ribose-5-phosphate 1-phosphotransferase (R5PPT)
   ATP + alpha-D-Ribose 5-phosphate <-> ADP + H+ + D-Ribose 1,5-bisphosphate  (cytosol)
   Genes: QX48_RS20055 or WP_000068097.1

Genes: QX48_RS04920, WP_000011576.1, QX48_RS10350, WP_001092259.1, WP_000676077.1, QX48_RS10365, QX48_RS20055, WP_000068097.1, WP_000822141.1, QX48_RS10360